One subsystem of Lbplantarum_w_media (Doeme/ISB18), a genome-scale metabolic model of Lactiplantibacillus plantarum WCFS1: 9 reactions and 7 genes.
The model file names no subsystems; reactions are grouped by the subsystem or pathway that their identifiers have in BiGG, VMH, KEGG or MetaCyc, so a group may be only a fragment of its pathway.

1. cystathionine g lyase, EC 4.4.1.1
   L_Cystathionine + H2O -> 2-Oxobutanoate + L-Cysteine + Ammonium  (cytosol)
   Genes: lp_3517 or lp_0255

2. cystathionine b lyase, EC 4.4.1.8
   L_Cystathionine [cytosol] + H2O [cytosol] -> L-Homocysteine [cytosol] + Ammonium [cytosol] + pyruvate [[]
   Genes: lp_0255 or lp_3517

3. homocysteine S methyltransferase, EC 2.1.1, 2.1.1.10
   S-Adenosyl-L-methionine + L-Homocysteine -> S-Adenosyl-L-homocysteine + H+ + L-Methionine  (cytosol)
   Genes: lp_1298

4. adenosylhomocysteine nucleosidase, EC 3.2.2.9
   S-Adenosyl-L-homocysteine + H2O -> Adenine + S-Ribosyl-L-homocysteine  (cytosol)
   Genes: lp_2181

5. S ribosylhomocysteine cleavage enzyme, EC 4.4.1.21
   S-Ribosyl-L-homocysteine -> 4,5-dihydroxy-2,3-pentanedione + L-Homocysteine  (cytosol)

6. 4,5-dihydroxy-2,3-pentanedione cyclization (spontaneous)
   4,5-dihydroxy-2,3-pentanedione -> H2O + 4-hydroxy-5-methyl-3(2H)-furanone  (cytosol)

7. methionine synthase, EC 2.1.1.13
   5-Methyltetrahydrofolate + L-Homocysteine -> H+ + L-Methionine + 5,6,7,8-Tetrahydrofolate  (cytosol)
   Genes: lp_1374

8. methionine adenosyltransferase, EC 2.5.1.6
   ATP(4-) + H2O + L-Methionine -> S-Adenosyl-L-methionine + phosphate + Diphosphate  (cytosol)
   Genes: lp_1301

9. homoserine O-trans-acetylase, EC 2.3.1.31
   Acetyl-CoA + L-Homoserine <-> O-Acetyl-L-homoserine + CoA  (cytosol)
   Genes: lp_2537

Subsystem: Methionine Metabolism